A KEGG organism pathway
Organism: Neomoorella thermoacetica DSM 521 (Prokaryotes > Bacteria > Clostridia > Neomoorella)
The steps and any description are KEGG's general ones. This genome's genes are matched to them by orthology.

## Interactions and regulation (reference wiring, genes placed by orthology)
Key: -> activation, -| inhibition, => induced expression, =| repressed expression, --- binding, -+- dissociation, ..> indirect effect, -/- lost interaction, ... state change.
ptsI -> ptsH (phosphorylation)
ptsH -> fruA1/fruA2 (phosphorylation)
lacC1 is linked to beta-D-Fructose 1,6-bisphosphate (relation type not given)

## Genes
ptsI (MOTHE_c00150): phosphoenolpyruvate-protein phosphotransferase [K08483; EC 2.7.3.9]
ptsH (MOTHE_c00140): phosphocarrier protein HPr [K02784]
fruA1 (MOTHE_c00120): PTS system fructose-specific EIIBC component [K02770; EC 2.7.1.202]
fruA2 (MOTHE_c00130): PTS system fructose-specific EIIABC component [K02768; EC 2.7.1.202]
lacC1 (MOTHE_c00110): tagatose-6-phosphate kinase [K00882; EC 2.7.1.56]

This pathway is Phosphotransferase system (PTS) - Neomoorella thermoacetica DSM 521.
KEGG pathway mtho02060
Class: Environmental Information Processing > Membrane transport

The phosphoenolpyruvate (PEP)-dependent phosphotransferase system (PTS) is a major mechanism used by bacteria for uptake of carbohydrates, particularly hexoses, hexitols, and disaccharides, where the source of energy is from PEP. The PTS consists of two general components, enzyme I (EI) and histidine phosphocarrier protein (HPr), and of membrane-bound sugar specific permeases (enzymes II). Each enzyme II (EII) complex consists of one or two hydrophobic integral membrane domains (domains C and D) and two hydrophilic domains (domains A and B). EII complexes may exist as distinct proteins or as a single multidomain protein. The PTS catalyzes the uptake of carbohydrates and their conversion into their respective phosphoesters during transport. There are four successive phosphoryl transfers in the PTS. Initial autophosphorylation of EI, using PEP as a substrate, is followed by transfer of the phosphoryl group from EI to HPr. EIIA catalyzes the self-phosphoryl transfer from HPr after which the phosphoryl group is transferred to histidine or cysteine residues of EIIB. The sugar is transported through the membrane-bound EIIC and is phosphorylated by the appropriate sugar-specific EIIB.
